pentose phosphate pathway (oxidative branch) I in an organism or community that the file does not name
Subsystem of bin_013 (David-Lee86/min-com-choc), a genome-scale metabolic model of an organism or community that the file does not name. It holds 3 reactions and 5 genes.

- D-glucopyranose 6-phosphate + NADP+ → 6-phospho D-glucono-1,5-lactone + NADPH + H+ in the cytosol. D-Glucose-6-phosphate:NADP+ 1-oxoreductase, encoded by bin_013_contig58_58976_60451_-.
- 6-phospho D-glucono-1,5-lactone + H2O → H+ + D-gluconate 6-phosphate in the cytosol. 6-Phospho-D-glucono-1,5-lactone lactonohydrolase, encoded by (bin_013_contig37_40405_41244_-) or (bin_013_contig62_18426_19424_+) or (bin_013_contig37_41310_41564_-).
- D-gluconate 6-phosphate + NADP+ → D-ribulose 5-phosphate + CO2 + NADPH in the cytosol. 6-Phospho-D-gluconate:NADP+ 2-oxidoreductase (decarboxylating), encoded by bin_013_contig67_92580_93986_+.